One subsystem of SRR9220057.asm1 (Gibbons-Lab/2021_microbiome_course_data), a genome-scale metabolic model of an organism or community that the file does not name: 5 reactions and 15 genes.
The model file names no subsystems; reactions are grouped by the subsystem or pathway that their identifiers have in BiGG, VMH, KEGG or MetaCyc, so a group may be only a fragment of its pathway.

reaction | equation | compartment | EC | gene rule | PMID
CELLBpts_2 | Cellobiose [extracellular space] + 2 H+ [cytosol] + Phosphoenolpyruvate [cytosol] => Cellobiose 6 phosphate C12H21O14P [cytosol] + Pyruvate [cytosol] | several | - | k141_614_2 or (k141_1386_28 and k141_614_2) or (k141_1386_26 and k141_614_2 and k141_690_2) or (k141_376_44 and k141_614_2 and k141_690_2) | -
DACHpts | Diacetylchitobiose [extracellular space] + Phosphoenolpyruvate [cytosol] => Diacetylchitobiose-6-phosphate [cytosol] + Pyruvate [cytosol] | several | - | k141_1386_28 and k141_376_44 and k141_614_2 | -
GLCADpts | Alpha D-glucose [extracellular space] + Phosphoenolpyruvate [cytosol] => Alpha-D-glucose 6 phosphate [cytosol] + Pyruvate [cytosol] | several | - | k141_2482_1 or k141_2606_44 or k141_500_1 or (k141_2482_1 and k141_3102_15) or (k141_2834_60 and k141_3102_15) | -
D-sorbitol transport via PEP:Pyr PTS | Phosphoenolpyruvate [cytosol] + D-Sorbitol [extracellular space] => Pyruvate [cytosol] + D-Sorbitol 6-phosphate [cytosol] | several | - | k141_3102_14 or (k141_2526_2 and k141_710_43) or (k141_2526_2 and k141_710_42 and k141_710_43) | -
TGTpts | Phosphoenolpyruvate [cytosol] + Tagatose [extracellular space] => Pyruvate [cytosol] + D-Tagatose 6-phosphate [cytosol] | several | - | k141_179_1 | -

Subsystem: PEP-dependent transporter